AGORA2 Acinetobacter baumannii ABNIH25: Pentose and glucuronate interconversions
Organism: Acinetobacter baumannii ABNIH25
4 reactions and 7 genes.

- 2,5-Dioxopentanoate + H2O + NADP+ <=> 2-Oxoglutarate + 2 H+ + NADPH in the cytosol. 2,5-dioxopentanoate:NADP+ 5-oxidoreductase (EC 1.2.1.3, 1.2.1.26), encoded by ABNIH25_RS20870 or ABNIH25_RS34855 or ABNIH25_RS21165 or ABNIH25_RS32890. MetaNetX MNXR5727.
- D-ribulose 5-phosphate(2-) <=> D-Arabinose 5-phosphate in the cytosol. arabinose-5-phosphate isomerase (EC 5.3.1.13), encoded by ABNIH25_RS35345. MetaNetX MNXR300.
- L-Ribulose 5-phosphate <=> L-Xylulose 5-phosphate in the cytosol. L-ribulose-5-phosphate 3-epimerase (EC 5.1.3.22, 5.-.-.-), encoded by 1224165.3.1630_38.peg. MetaNetX MNXR5347.
- D-Xylonate => 2-Dehydro-3-deoxy-D-xylonate + H2O in the cytosol. D-Xylonate hydro-lyase (EC 4.2.1.82), encoded by ABNIH25_RS20865. MetaNetX MNXR8578.